One subsystem of 1138383.25 (emmamglass/ProbioticsAndWomensHealth), a genome-scale metabolic model of Mycobacterium paraintracellulare: 31 reactions and 53 genes.
The model file names no subsystems; reactions are grouped by the subsystem or pathway that their identifiers have in BiGG, VMH, KEGG or MetaCyc, so a group may be only a fragment of its pathway.
The model names genes by KEGG entries, such as ppru:FDP22_19585. These are probably homologs, not this organism's own genes.

1. Creatine amidinohydrolase, EC 3.5.3.3
   Creatine + H2O → Urea + Sarcosine  (cytosol)
   Genes: ppru:FDP22_19585 or yan:AYJ57_07135 or cfn:CFAL_02435 or zdf:AN401_07415

2. SARCOX-RXN, EC 1.5.3.1
   H2O + O2 + Sarcosine → H2O2 + Glycine + Formaldehyde  (cytosol)
   Genes: mit:OCO_01510

3. Glycine-Cleavage Complex (Lipoylprotein), Mitochondrial, EC 1.4.4.2
   Glycine + H+ + Lipoylprotein ⇌ S-Aminomethyldihydrolipoylprotein + CO2  (cytosol)
   Genes: mir:OCQ_25720

4. S-Aminomethyldihydrolipoylprotein:(6S)-Tetrahydrofolate Aminomethyltransferase (Ammonia-Forming), EC 2.1.2.10
   Tetrahydrofolate + S-Aminomethyldihydrolipoylprotein ⇌ NH3 + 5-10-Methylenetetrahydrofolate + Dihydrolipolprotein  (cytosol)
   Genes: mia:OCU_22490 or mmas:MYMAC_006077

5. 5,10-Methylenetetrahydrofolate:glycine hydroxymethyltransferase, EC 2.1.2.1
   L-Serine + Tetrahydrofolate ⇌ H2O + Glycine + 5-10-Methylenetetrahydrofolate  (cytosol)
   Genes: mid:MIP_01805

6. L-Amino Acid Oxidase, EC 1.4.3.19, 1.4.3.2, 1.4.3.3
   H2O + O2 + Glycine → Glyoxalate + NH3 + H2O2  (cytosol)
   Genes: myo:OEM_24760

7. dihydrolipoylprotein:NAD+ oxidoreductase, EC 1.8.1.4
   Dihydrolipolprotein + NAD ⇌ Lipoylprotein + NADH + H+  (cytosol)
   Genes: cap:CLDAP_39200 or cox:E0W60_31765 or cthm:CFE_2278 or mit:OCO_45820 or mdx:BTO20_29355 or gsb:GSUB_12350 or abae:CL176_03720

8. R09800, EC 3.5.4.44
   Ectoine + H2O ⇌ (2S)-2-acetamido-4-aminobutanoate  (cytosol)
   Genes: msm:MSMEG_2494 or hadh:FRZ61_08310 or mjr:EB229_24905

9. choline,reduced-ferredoxin:oxygen oxidoreductase, EC 1.14.15.7
   Choline + 2 Reducedferredoxin + O2 + 2 H+ ⇌ Betaine aldehyde + 2 Oxidizedferredoxin + 2 H2O  (cytosol)
   Genes: myo:OEM_51900 or mia:OCU_51110 or mvq:MYVA_5444 or mav:MAV_5278 or mcb:Mycch_1228

10. Betaine-Aldehyde Dehydrogenase, EC 1.2.1.8
   H2O + NAD + Betaine aldehyde ⇌ BET + NADH + 2 H+  (cytosol)
   Genes: fri:FraEuI1c_0785 or star:G3545_24405 or ksc:CD178_03073 or anc:GBB76_09075 or hdi:HDIA_4710 or azc:AZC_1184

11. P-Cumic Alcohol:Nadp+ Oxidoreductase, EC 1.2.1.8
   H2O + NADP + Betaine aldehyde ⇌ NADPH + 2 H+ + BET  (cytosol)
   Genes: fri:FraEuI1c_0785 or star:G3545_24405 or ksc:CD178_03073 or anc:GBB76_09075 or hdi:HDIA_4710 or azc:AZC_1184

12. Aminoacetone:Oxygen Oxidoreductase(Deaminating), EC 1.4.3.21, 1.4.3.4
   Aminoacetone + H2O + O2 → NH3 + H2O2 + 2-Oxopropanal  (cytosol)
   Genes: mid:MIP_01858 or mit:OCO_39080

13. ATP:L-homoserine O-phosphotransferase, EC 2.7.1.39
   L-Homoserine + ATP → O-Phospho-L-homoserine + ADP + H+  (cytosol)
   Genes: mia:OCU_15960

14. O-Phospho-L-homoserine phospho-lyase (adding water), EC 4.2.3.1, 4.2.99.2
   H2O + O-Phospho-L-homoserine → Phosphate + L-Threonine  (cytosol)
   Genes: mit:OCO_15740

15. L-serine dehydratase, EC 4.3.1.19
   L-Threonine → NH3 + 2-Oxobutyrate  (cytosol)
   Genes: mit:OCO_30610

16. Phosphoglycerate Dehydrogenase, EC 1.1.1.95
   NAD + 3-Phosphoglycerate ⇌ 3-Phosphonooxypyruvate + NADH + H+  (cytosol)
   Genes: mid:MIP_05546 or fri:FraEuI1c_3545 or mit:OCO_19330 or mchi:AN480_22570

17. 3Php Transaminase, EC 2.6.1.52
   2-Oxoglutarate + phosphoserine ⇌ L-Glutamate + 3-Phosphonooxypyruvate  (cytosol)
   Genes: mid:MIP_01478

18. Cystathionine gamma-lyase, EC 4.4.1.1
   H2O + Cystathionine → NH3 + L-Cysteine + 2-Oxobutyrate  (cytosol)
   Genes: mia:OCU_36940

19. L-Serine Hydro-Lyase (Adding Hydrogen Sulfide, L-Cysteine-Forming), EC 4.2.1.22
   L-Serine + H+ + H2S ⇌ H2O + L-Cysteine  (cytosol)
   Genes: mid:MIP_01784

20. Homoserine Dehydrogenase, EC 1.1.1.3
   NAD + L-Homoserine ⇌ L-Aspartate4-semialdehyde + NADH + H+  (cytosol)
   Genes: mit:OCO_15730

21. Homoserine Dehydrogenase, EC 1.1.1.3
   NADP + L-Homoserine ⇌ NADPH + H+ + L-Aspartate4-semialdehyde  (cytosol)
   Genes: mit:OCO_15730

22. Aspartate-Semialdehyde Dehydrogenase, EC 1.2.1.11
   4-Phospho-L-aspartate + NADPH + H+ ⇌ NADP + Phosphate + L-Aspartate4-semialdehyde  (cytosol)
   Genes: mid:MIP_00727 or kci:CKCE_0405

23. L-O-Phosphoserine phosphohydrolase, EC 3.1.3.3
   phosphoserine + H2O → Phosphate + L-Serine  (cytosol)
   Genes: mit:OCO_37330

24. Tryptophan Synthase, EC 4.2.1.20
   L-Serine + Indoleglycerol phosphate ⇌ H2O + L-Tryptophan + Glyceraldehyde3-phosphate  (cytosol)
   Genes: mir:OCQ_30830 or mir:OCQ_30820

25. L-Serine Ammonia-Lyase, EC 4.2.1.13, 4.3.1.17, 4.3.1.19
   L-Serine → NH3 + Pyruvate  (cytosol)
   Genes: mit:OCO_30610

26. CYSTATHIONINE-BETA-SYNTHASE-RXN, EC 4.2.1.22
   L-Serine + Homocysteine ⇌ H2O + (2R)-2-azaniumyl-4-{[(2R)-2-azaniumyl-2-carboxylatoethyl]sulfanyl}butanoate  (cytosol)
   Genes: mid:MIP_01784

27. Cdp-Diacylglycerol:L-Serine 3-Phosphatidyltransferase, EC 2.7.8.8
   L-Serine + CDP-diacylglycerol ⇌ CMP + H+ + ps_BS  (cytosol)
   Genes: mit:OCO_46140

28. D-Glycerate Dehydrogenase, EC 1.1.1.79, 1.1.1.81
   NADP + Glycerate ⇌ NADPH + H+ + Hydroxypyruvate  (cytosol)
   Genes: acti:UA75_23145

29. D-Glycerate Dehydrogenase, EC 1.1.1.26, 1.1.1.29, 1.1.1.81
   NAD + Glycerate ⇌ NADH + H+ + Hydroxypyruvate  (cytosol)
   Genes: acti:UA75_23145

30. Aspartate Kinase, EC 2.7.2.4
   ATP + L-Aspartate ⇌ ADP + 4-Phospho-L-aspartate  (cytosol)
   Genes: mit:OCO_03460

31. rxn07840, EC 1.14.11.-, 1.14.11.55
   O2 + 2-Oxoglutarate + Ectoine → 5-Hydroxyectoine + CO2 + Succinate  (cytosol)
   Genes: srj:SRO_0437

Subsystem: Glycine, serine and threonine metabolism